alpha-Linolenic acid metabolism in Clostridium perfringens (strain ATCC 13124 / NCTC 8237 / Type A)
Subsystem of Path2Models BMID000000140515, a genome-scale metabolic model of Clostridium perfringens (strain ATCC 13124 / NCTC 8237 / Type A). It holds 4 reactions and 2 genes.
The model assigns no subsystems; reactions are grouped by the KEGG pathway of their KEGG reaction, so a group may be only a fragment of its pathway. Arrows are two-way because the pipeline did not curate directions.

1. R07890, EC 1.1.1.211, 1.1.1.35
   H(+) + NADH(2-) + OPC8-3-ketoacyl-CoA ⇌ OPC8-3-hydroxyacyl-CoA + NAD(+)  (intracellular)
   Genes: MetaCyc_GHAW_2599_MONOMER

2. R07894, EC 1.1.1.211, 1.1.1.35
   H(+) + NADH(2-) + OPC6-3-ketoacyl-CoA ⇌ OPC6-3-hydroxyacyl-CoA + NAD(+)  (intracellular)
   Genes: MetaCyc_GHAW_2599_MONOMER

3. R07898, EC 1.1.1.211, 1.1.1.35
   H(+) + NADH(2-) + OPC4-3-ketoacyl-CoA ⇌ OPC4-3-hydroxyacyl-CoA + NAD(+)  (intracellular)
   Genes: MetaCyc_GHAW_2599_MONOMER

4. R07902, EC 3.1.2.20, 3.2.1.-
   H2O + jasmonoyl-CoA ⇌ H(+) + CoA + (+)-7-iso-jasmonate  (intracellular)
   Genes: MetaCyc_GHAW_2513_MONOMER